One subsystem of AGORA2 Bacillus atrophaeus 1013 2, a genome-scale metabolic model of Bacillus atrophaeus 1013 2, version 2.01: 15 reactions and 26 genes.

1. acetyl-CoA C-acyltransferase (butanoyl-CoA) (r), EC 2.3.1.16
   Acetyl-CoA + Butanoyl-CoA <=> 3-Oxohexanoyl-CoA + CoA  (cytosol)
   Genes: BATR132_RS01140 or BATR132_RS09545 or (AAHT65_RS02290 or BATR132_RS09545 or WP_003325490.1)

2. acetyl-CoA C-acyltransferase (hexanoyl-CoA) (r), EC 2.3.1.16
   Acetyl-CoA + Hexanoyl-CoA (n-C6:0CoA) <=> 3-Oxooctanoyl-CoA + CoA  (cytosol)
   Genes: BATR132_RS01140 or BATR132_RS09545

3. acetyl-CoA C-acyltransferase (octanoyl-CoA) (r), EC 2.3.1.16
   Acetyl-CoA + Octanoyl-CoA (n-C8:0CoA) <=> 3-Oxodecanoyl-CoA + CoA  (cytosol)
   Genes: BATR132_RS01140 or BATR132_RS09545

4. acetyl-CoA C-acyltransferase (decanoyl-CoA) (r), EC 2.3.1.16
   Acetyl-CoA + Decanoyl-CoA (n-C10:0CoA) <=> 3-Oxododecanoyl-CoA + CoA  (cytosol)
   Genes: BATR132_RS01140 or BATR132_RS09545

5. acetyl-CoA C-acyltransferase (dodecanoyl-CoA) (r), EC 2.3.1.16
   Acetyl-CoA + Dodecanoyl-CoA (n-C12:0CoA) <=> 3-Oxotetradecanoyl-CoA + CoA  (cytosol)
   Genes: BATR132_RS01140 or BATR132_RS09545

6. acetyl-CoA C-acyltransferase (tetradecanoyl-CoA) (r), EC 2.3.1.16
   Acetyl-CoA + Tetradecanoyl-CoA (n-C14:0CoA) <=> 3-oxopalmitoyl-CoA(4-) + CoA  (cytosol)
   Genes: BATR132_RS01140 or BATR132_RS09545

7. O-Acylcarnitine acylhydrolase
   H2O + O-Acylcarnitine <=> R total + L-Carnitine + H+  (cytosol)
   Genes: BATR132_RS02755

8. Acetyl Coenzyme A Carboxylase, EC 6.4.1.2
   Acetyl-CoA + ATP + Bicarbonate => ADP + H+ + Malonyl-CoA + phosphate  (cytosol)
   Genes: WP_034718312.1

9. Malonyl Coenzyme A-Acp Transacylase, EC 2.3.1.85
   acyl carrier protein + Malonyl-CoA <=> CoA + Malonyl-[acyl-carrier protein]  (cytosol)
   Genes: BATR132_RS13170 or WP_003325992.1 or BATR132_RS13165 or BATR132_RS19875 or WP_003328979.1 or WP_003328849.1 or BATR132_RS13175 or BATR132_RS12565

10. acetyl-[acyl-carrier-protein]: malonateS-[acyl-carrier-protein]transferase
   Malonate + Acetyl-ACP <=> Acetate + Malonyl-[acyl-carrier protein]  (cytosol)
   Genes: AAHT65_RS00500

11. Acetyl Coenzyme A Acp Transacylase, EC 2.3.1.38
   acyl carrier protein + Acetyl-CoA <=> Acetyl-ACP + CoA  (cytosol)
   Genes: (BATR132_RS04135 or BATR132_RS03595) and (BATR132_RS03590 or BATR132_RS18875)

12. (3S)-3-Hydroxyacyl-CoA:NAD+ oxidoreductase
   (S)-3-Hydroxyacyl-CoA + NAD+ <=> 3-Oxoacyl-CoA + H+ + NADH  (cytosol)
   Genes: WP_003327006.1 or BATR132_RS09540

13. (S)-3-Hydroxybutanoyl-CoA:NADP+ oxidoreductase
   3-Hydroxybutanoyl-CoA + NADP+ <=> Acetoacetyl-CoA + 2 H+ + NADPH  (cytosol)
   Genes: BATR132_RS01145 or WP_003325491.1

14. (9S,10S)-10-hydroxy-9-(phosphonooxy)octadecanoate phosphohydrolase
   H2O + (9S,10S)-10-Hydroxy-9-(phosphonooxy)octadecanoate <=> (9S,10S)-9,10-Dihydroxyoctadecanoate + H+ + phosphate  (cytosol)
   Genes: WP_003325733.1

15. Palmitoyl-CoA:retinol O-acyltransferase
   O2 + Palmitoyl-CoA (n-C16:0CoA) + All-trans-Retinol => Retinyl Palmitate + CoA + H2O  (cytosol)
   Genes: pta or BATR132_RS05595

Genes: AAHT65_RS00500, BATR132_RS01140, BATR132_RS09545, AAHT65_RS02290, WP_003325490.1, BATR132_RS02755, WP_034718312.1, BATR132_RS04135, BATR132_RS03595, BATR132_RS03590, BATR132_RS18875, WP_003327006.1, BATR132_RS09540, BATR132_RS01145, WP_003325491.1, WP_003325733.1, BATR132_RS13170, WP_003325992.1, BATR132_RS13165, BATR132_RS19875, WP_003328979.1, WP_003328849.1, BATR132_RS13175, BATR132_RS12565, pta, BATR132_RS05595

Subsystem: Fatty acid oxidation